2015_07_07_model (marichards/methanococcus): Glyoxylate and dicarboxylate metabolism
Organism: an organism or community that the file does not name
3 reactions and 2 genes.
The model file names no subsystems; reactions are grouped by the subsystem or pathway that their identifiers have in BiGG, VMH, KEGG or MetaCyc, so a group may be only a fragment of its pathway.

reaction | equation | compartment | EC | gene rule | PMID
rxn00245_c0: R-Tartrate hydro-lyase | Tartrate -> H2O + Oxaloacetate | cytosol | 4.2.1.32, 4.2.1.81 | mmp1548 or mmp0130 | -
rxn00979_c0: glycolaldehyde:NAD+ oxidoreductase | H2O + NAD + Glycolaldehyde <-> 2 H + NADH + Glycolate | cytosol | 1.2.1.21 | - | -
rxn00512_c0: Glycolate:NAD+ oxidoreductase | NAD + Glycolate <-> H + NADH + Glyoxalate | cytosol | 1.1.1.26, 1.1.1.29 | - | -